Folate biosynthesis - Shewanella baltica OS117
KEGG pathway sbs00790
Organism: Shewanella baltica OS117 (Prokaryotes > Bacteria > other Gammaproteobacteria > Shewanella)
Derived from the reference map by orthology, which does not show that the pathway is active here.
Only part of this genome's gene assignments is listed here.
Class: Metabolism > Metabolism of cofactors and vitamins

Tetrahydrofolate biosynthesis, GTP => THF (module M00126, complete in this genome):
(1) GTP => Formamidopyrimidine nucleoside triphosphate. GTP + H2O <=> Formamidopyrimidine nucleoside triphosphate (R00428, EC 3.5.4.16). Catalysed by GTP cyclohydrolase IA: Sbal117_0475.
(2) Formamidopyrimidine nucleoside triphosphate => 2,5-Diaminopyrimidine nucleoside triphosphate. Formamidopyrimidine nucleoside triphosphate + H2O <=> 2,5-Diaminopyrimidine nucleoside triphosphate + Formate (R05046, EC 3.5.4.16). Catalysed by GTP cyclohydrolase IA: Sbal117_0475.
(3) 2,5-Diaminopyrimidine nucleoside triphosphate <=> 2,5-Diamino-6-(5'-triphosphoryl-3',4'-trihydroxy-2'-oxopentyl)-amino-4-oxopyrimidine (R05048, EC 3.5.4.16). Catalysed by GTP cyclohydrolase IA: Sbal117_0475.
(4) 2,5-Diamino-6-(5'-triphosphoryl-3',4'-trihydroxy-2'-oxopentyl)-amino-4-oxopyrimidine => 7,8-Dihydroneopterin 3'-triphosphate. 7,8-Dihydroneopterin 3'-triphosphate + H2O <=> 2,5-Diamino-6-(5'-triphosphoryl-3',4'-trihydroxy-2'-oxopentyl)-amino-4-oxopyrimidine (R04639, EC 3.5.4.16). Catalysed by GTP cyclohydrolase IA: Sbal117_0475.
(5) 7,8-Dihydroneopterin 3'-triphosphate => Dihydroneopterin phosphate. Reaction R04638.
(6) Dihydroneopterin phosphate => 7,8-Dihydroneopterin. Reaction R04621.
Alternative to steps 5-6: 7,8-Dihydroneopterin 3'-triphosphate => 7,8-Dihydroneopterin. 7,8-Dihydroneopterin 3'-triphosphate + 3 H2O <=> 7,8-Dihydroneopterin + 3 Orthophosphate (R04620, EC 3.1.3.1). Catalysed by alkaline phosphatase: Sbal117_3670, Sbal117_3843, Sbal117_3844; alkaline phosphatase D: Sbal117_0792.
(7) 7,8-Dihydroneopterin => 6-(Hydroxymethyl)-7,8-dihydropterin. 7,8-Dihydroneopterin <=> Glycolaldehyde + 6-(Hydroxymethyl)-7,8-dihydropterin (R03504, EC 4.1.2.25). Catalysed by 7,8-dihydroneopterin aldolase/epimerase/oxygenase: Sbal117_1250.
(8) 6-(Hydroxymethyl)-7,8-dihydropterin => 6-Hydroxymethyl-7,8-dihydropterin diphosphate. ATP + 6-(Hydroxymethyl)-7,8-dihydropterin <=> AMP + 6-Hydroxymethyl-7,8-dihydropterin diphosphate (R03503, EC 2.7.6.3). Catalysed by 2-amino-4-hydroxy-6-hydroxymethyldihydropteridine diphosphokinase: Sbal117_1251, Sbal117_3636.
(9) From the product of step 7: 6-(Hydroxymethyl)-7,8-dihydropterin => Dihydropteroate. 6-(Hydroxymethyl)-7,8-dihydropterin + 4-Aminobenzoate <=> Dihydropteroate + H2O (R03066, EC 2.5.1.15). Catalysed by dihydropteroate synthase: Sbal117_3381.
(10) From the product of step 8: 6-Hydroxymethyl-7,8-dihydropterin diphosphate => Dihydropteroate. 6-Hydroxymethyl-7,8-dihydropterin diphosphate + 4-Aminobenzoate <=> Diphosphate + Dihydropteroate (R03067, EC 2.5.1.15). Catalysed by dihydropteroate synthase: Sbal117_3381.
(11) Dihydropteroate => Dihydrofolate. ATP + Dihydropteroate + L-Glutamate <=> ADP + Orthophosphate + Dihydrofolate (R02237, EC 6.3.2.12, 6.3.2.17). Catalysed by dihydrofolate synthase / folylpolyglutamate synthase: Sbal117_2877.
(12) Dihydrofolate <=> Tetrahydrofolate. Tetrahydrofolate + NAD+ <=> Dihydrofolate + NADH + H+ (R00936, EC 1.5.1.3). Catalysed by dihydrofolate reductase: Sbal117_1071; dihydromonapterin reductase / dihydrofolate reductase: Sbal117_0748. Alternatively: Tetrahydrofolate + NADP+ <=> Dihydrofolate + NADPH + H+ (R00939, EC 1.5.1.3). Catalysed by dihydrofolate reductase: Sbal117_1071; dihydromonapterin reductase / dihydrofolate reductase: Sbal117_0748.

Molybdenum cofactor biosynthesis, GTP => molybdenum cofactor (module M00880, complete in this genome):
(1) GTP => (8S)-3',8-Cyclo-7,8-dihydroguanosine 5'-triphosphate. GTP + S-Adenosyl-L-methionine + Reduced acceptor <=> (8S)-3',8-Cyclo-7,8-dihydroguanosine 5'-triphosphate + 5'-Deoxyadenosine + L-Methionine + Acceptor (R09394, EC 4.1.99.22). Catalysed by GTP 3',8-cyclase: Sbal117_0077, Sbal117_0387.
(2) (8S)-3',8-Cyclo-7,8-dihydroguanosine 5'-triphosphate => Precursor Z. (8S)-3',8-Cyclo-7,8-dihydroguanosine 5'-triphosphate + H2O <=> Precursor Z + Diphosphate (R11372, EC 4.6.1.17). Catalysed by cyclic pyranopterin monophosphate synthase: Sbal117_0388.
(3) Precursor Z => Molybdopterin. Precursor Z + 2 Thiocarboxy-[sulfur-carrier protein] <=> Molybdopterin + 2 Sulfur-carrier protein (R09395, EC 2.8.1.12). Catalysed by molybdopterin synthase catalytic subunit: Sbal117_0390.
(4) Molybdopterin => Adenylated molybdopterin. ATP + Molybdopterin <=> Diphosphate + Adenylated molybdopterin (R09726, EC 2.7.7.75). Catalysed by molybdopterin adenylyltransferase: Sbal117_4453.
(5) Adenylated molybdopterin => Molybdoenzyme molybdenum cofactor. Adenylated molybdopterin + Molybdate <=> Molybdoenzyme molybdenum cofactor + AMP + H2O (R09735, EC 2.10.1.1). Catalysed by molybdopterin molybdotransferase: Sbal117_0078, Sbal117_4391.

PreQ1 biosynthesis, GTP => 7-Aminomethyl-7-deazaguanine (module M00988, partly present):
(1) GTP => Formamidopyrimidine nucleoside triphosphate. Reaction R00428 (Sbal117_0475), as in step 1 of module M00126.
(2) Formamidopyrimidine nucleoside triphosphate => 2,5-Diaminopyrimidine nucleoside triphosphate. Reaction R05046 (Sbal117_0475), as in step 2 of module M00126.
(3) 2,5-Diaminopyrimidine nucleoside triphosphate => 2,5-Diamino-6-(5'-triphosphoryl-3',4'-trihydroxy-2'-oxopentyl)-amino-4-oxopyrimidine. Reaction R05048 (Sbal117_0475), as in step 3 of module M00126.
(4) 2,5-Diamino-6-(5'-triphosphoryl-3',4'-trihydroxy-2'-oxopentyl)-amino-4-oxopyrimidine => 7,8-Dihydroneopterin 3'-triphosphate. Reaction R04639 (Sbal117_0475), as in step 4 of module M00126.
(5) 7,8-Dihydroneopterin 3'-triphosphate => 6-Carboxy-5,6,7,8-tetrahydropterin. Reaction R09959.
(6) 6-Carboxy-5,6,7,8-tetrahydropterin => 7-Carboxy-7-carbaguanine. 6-Carboxy-5,6,7,8-tetrahydropterin <=> 7-Carboxy-7-carbaguanine + Ammonia (R10002, EC 4.3.99.3). Catalysed by 7-carboxy-7-deazaguanine synthase: Sbal117_2377.
(7) 7-Carboxy-7-carbaguanine => 7-Cyano-7-carbaguanine. 2 ATP + Ammonia + 7-Carboxy-7-carbaguanine <=> 2 AMP + 2 Diphosphate + 7-Cyano-7-carbaguanine (R09978, EC 6.3.4.20). Catalysed by 7-cyano-7-deazaguanine synthase: Sbal117_2378.
(8) 7-Cyano-7-carbaguanine => 7-Aminomethyl-7-carbaguanine. 7-Aminomethyl-7-carbaguanine + 2 NADP+ <=> 7-Cyano-7-carbaguanine + 2 NADPH + 2 H+ (R07605, EC 1.7.1.13). Catalysed by 7-cyano-7-deazaguanine reductase: Sbal117_1539.

Further reactions:
GTP => 2,5-Diamino-6-(5-phospho-D-ribosylamino)pyrimidin-4(3H)-one. GTP + 4 H2O <=> Formate + 2,5-Diamino-6-(5-phospho-D-ribosylamino)pyrimidin-4(3H)-one + 2 Orthophosphate (R00425, EC 3.5.4.25). Catalysed by GTP cyclohydrolase II: Sbal117_1781; 3,4-dihydroxy 2-butanone 4-phosphate synthase / GTP cyclohydrolase II: Sbal117_3296.
7,8-Dihydroneopterin 3'-triphosphate <=> 7,8-Dihydromonapterin 3'-triphosphate (R11082, EC 5.1.99.7). Catalysed by D-erythro-7,8-dihydroneopterin triphosphate epimerase: Sbal117_2814.
7,8-Dihydroneopterin => 7,8-Dihydroxanthopterin. 7,8-Dihydroneopterin + Oxygen <=> 7,8-Dihydroxanthopterin + Formate + Glycolaldehyde (R11037, EC 1.13.11.81). Catalysed by 7,8-dihydroneopterin aldolase/epimerase/oxygenase: Sbal117_1250.
7,8-Dihydroneopterin <=> 7,8-Dihydromonapterin (R11073, EC 5.1.99.8). Catalysed by 7,8-dihydroneopterin aldolase/epimerase/oxygenase: Sbal117_1250.
7,8-Dihydromonapterin => 5,6,7,8-Tetrahydromonapterin. 5,6,7,8-Tetrahydromonapterin + NADP+ <=> 7,8-Dihydromonapterin + NADPH + H+ (R11019, EC 1.5.1.50). Catalysed by dihydromonapterin reductase / dihydrofolate reductase: Sbal117_0748.
Dihydrofolate <=> Folate. Dihydrofolate + NAD+ <=> Folate + NADH + H+ (R02235, EC 1.5.1.3). Catalysed by dihydrofolate reductase: Sbal117_1071.
Folate => Tetrahydrofolate. Tetrahydrofolate + 2 NAD+ <=> Folate + 2 NADH + 2 H+ (R00937, EC 1.5.1.3). Catalysed by dihydrofolate reductase: Sbal117_1071.
Tetrahydrofolate <=> THF-L-glutamate. ATP + Tetrahydrofolate + L-Glutamate <=> ADP + Orthophosphate + THF-L-glutamate (R00942, EC 6.3.2.17). Catalysed by dihydrofolate synthase / folylpolyglutamate synthase: Sbal117_2877.
Folate => Tetrahydrofolate. Tetrahydrofolate + 2 NADP+ <=> Folate + 2 NADPH + 2 H+ (R00940, EC 1.5.1.3). Catalysed by dihydrofolate reductase: Sbal117_1071.
Dihydrofolate <=> Folate. Dihydrofolate + NADP+ <=> Folate + NADPH + H+ (R02236, EC 1.5.1.3). Catalysed by dihydrofolate reductase: Sbal117_1071.
Tetrahydrobiopterin => 4a-Hydroxytetrahydrobiopterin. L-Phenylalanine + Tetrahydrobiopterin + Oxygen <=> L-Tyrosine + 4a-Hydroxytetrahydrobiopterin (R07211, EC 1.14.16.1). Catalysed by phenylalanine-4-hydroxylase: Sbal117_1593.
4a-Hydroxytetrahydrobiopterin => Dihydrobiopterin. 4a-Hydroxytetrahydrobiopterin <=> Dihydrobiopterin + H2O (R04734, EC 4.2.1.96). Catalysed by 4a-hydroxytetrahydrobiopterin dehydratase: Sbal117_1594.
7,8-Dihydrobiopterin => Tetrahydrobiopterin. Tetrahydrobiopterin + NADP+ <=> 7,8-Dihydrobiopterin + NADPH + H+ (R11765, EC 1.5.1.3). Catalysed by dihydrofolate reductase: Sbal117_1071.
Molybdoenzyme molybdenum cofactor => Guanylyl molybdenum cofactor. Molybdoenzyme molybdenum cofactor + GTP <=> Guanylyl molybdenum cofactor + Diphosphate (R11581, EC 2.7.7.77). Catalysed by molybdenum cofactor guanylyltransferase: Sbal117_0079.
Molybdoenzyme molybdenum cofactor => Cytidylyl molybdenum cofactor. Molybdoenzyme molybdenum cofactor + CTP <=> Cytidylyl molybdenum cofactor + Diphosphate (R11582, EC 2.7.7.76). Catalysed by molybdenum cofactor cytidylyltransferase: Sbal117_2866.
Chorismate => 4-Amino-4-deoxychorismate. Chorismate + L-Glutamine <=> 4-Amino-4-deoxychorismate + L-Glutamate (R01716, EC 2.6.1.85). Catalysed by para-aminobenzoate synthetase component II: Sbal117_0669; para-aminobenzoate synthetase component I: Sbal117_2036.
4-Amino-4-deoxychorismate => 4-Aminobenzoate. 4-Amino-4-deoxychorismate <=> 4-Aminobenzoate + Pyruvate (R05553, EC 4.1.3.38). Catalysed by 4-amino-4-deoxychorismate lyase: Sbal117_2597.
THF-polyglutamate <=> THF-polyglutamate. ATP + THF-polyglutamate(n) + L-Glutamate <=> ADP + Orthophosphate + THF-polyglutamate(n+1) (R04241, EC 6.3.2.17). Catalysed by dihydrofolate synthase / folylpolyglutamate synthase: Sbal117_2877.

Modules complete in this genome:
Tetrahydrofolate biosynthesis, GTP => THF (M00126)
Molybdenum cofactor biosynthesis, GTP => molybdenum cofactor (M00880)
